sucrose biosynthesis II in an organism or community that the file does not name
Subsystem of filtered-Reactions.tbl (DriesClose/Validation-PaRMMoSaHN), a genome-scale metabolic model of an organism or community that the file does not name. It holds 15 reactions and 5 genes.

- beta-D-Glucose + ATP → H+ + ADP + beta-D-Glucose 6-phosphate in the cytosol. ATP:beta-D-glucose 6-phosphotransferase (EC 2.7.1.1, 2.7.1.2), encoded by KDHFCO_11945.
- D-glucose-6-phosphate ⇌ beta-D-Glucose 6-phosphate in the cytosol. alpha-D-Glucose 6-phosphate ketol-isomerase (EC 5.3.1.9), encoded by KDHFCO_12730.
- beta-D-Glucose 6-phosphate ⇌ D-fructose-6-phosphate in the cytosol. beta-D-Glucose 6-phosphate ketol-isomerase (EC 5.3.1.9), encoded by KDHFCO_12730.
- D-glucose-6-phosphate ⇌ D-fructose-6-phosphate in the cytosol. D-glucose-6-phosphate aldose-ketose-isomerase (EC 5.3.1.9), encoded by KDHFCO_12730.
- Phosphate + Starch → Glucose-1-phosphate + Amylose in the cytosol. 1,4-alpha-D-Glucan:orthophosphate alpha-D-glucosyltransferase (EC 2.4.1.1), encoded by KDHFCO_09675.
- UTP + Glucose-1-phosphate ⇌ PPi + UDP-glucose in the cytosol. UTP:alpha-D-glucose-1-phosphate uridylyltransferase (EC 2.7.7.64, 2.7.7.9), encoded by KDHFCO_05835.
- Phosphate + branching glycogen ⇌ Glucose-1-phosphate + glycogen(n-1)branch in the cytosol. glycogen phosphorylase (EC 2.4.1.1), encoded by KDHFCO_09675.
- Maltose + Amylotriose ⇌ D-Glucose + Maltotetraose in the cytosol. Amylomaltase (maltotriose) (EC 2.4.1.25, 2.4.1.3), encoded by KDHFCO_03925.
- D-Glucose + ATP → H+ + ADP + D-glucose-6-phosphate in the cytosol. ATP:D-glucose 6-phosphotransferase (EC 2.7.1.1, 2.7.1.2), encoded by KDHFCO_11945.
- Maltose + Maltotetraose ⇌ D-Glucose + Maltopentaose in the cytosol. Amylomaltase (maltotetraose) (EC 2.4.1.25, 2.4.1.3), encoded by KDHFCO_03925.
- Maltose + Maltopentaose ⇌ D-Glucose + Maltohexaose in the cytosol. Amylomaltase (maltopentaose) (EC 2.4.1.25, 2.4.1.3), encoded by KDHFCO_03925.
- Maltose + Maltohexaose ⇌ D-Glucose + Maltoheptaose in the cytosol. Amylomaltase (maltohexaose) (EC 2.4.1.25, 2.4.1.3), encoded by KDHFCO_03925.
- ATP + ALPHA-D-GLUCOSE → H+ + ADP + 6-O-phosphonato-alpha-D-glucopyranose in the cytosol. ATP:alpha-D-glucose 6-phosphotransferase (EC 2.7.1.1, 2.7.1.2), encoded by KDHFCO_11945.
- 6-O-phosphonato-alpha-D-glucopyranose ⇌ 6-O-phosphonato-beta-D-fructofuranose in the cytosol. alpha-D-Glucose 6-phosphate ketol-isomerase (EC 5.3.1.9), encoded by KDHFCO_12730.
- Phosphate + Dextrin → Glucose-1-phosphate + Amylose in the cytosol. R06185 (EC 2.4.1.1), encoded by KDHFCO_09675.

Genes: KDHFCO_05835, KDHFCO_11945, KDHFCO_12730, KDHFCO_09675, KDHFCO_03925